Vancomycin resistance - Acidovorax carolinensis P3
KEGG pathway acis01502
Organism: Acidovorax carolinensis P3 (Prokaryotes > Bacteria > Betaproteobacteria > Acidovorax)
Derived from the reference map by orthology, which does not show that the pathway is active here.
Class: Human Diseases > Drug resistance: antimicrobial

Vancomycin (VCM) is a glycopeptide antibiotic agent that inhibits the synthesis of peptidolgycan in the production of bacterial cell walls. It is active in most Gram-positive bacteria and acts by binding to the D-Ala-D-Ala C-terminus of pentapeptide, thus blocking the addition of subunits to the peptidoglycan backbone. The resistance to VCM was first described among enterococci in the late 1980s in Europe. Subsequently, vancomycin-resistant enteococci (VRE) have been observed in many countries. The genes encoding resistance are carried on plasmids that can tranfer themselves from cell to cell and on tranponsons that can jump from plamids to the chromosome. Up to now, at least six resistance operon types are characterized, namely VanA, VanB, VanC, VanD, VanE and VanG. The VanA and VanB operons are detected on plasmids or in the chromosome, whereas the rest are found in the chromosome. In addition, Streptomyces, which is non-pathogenic, non-glycopeptide-producing actinomycete, also shows high-level resistance to VCM. In Streptomyces, novel genes (vanK and vanJ) are characterized with no counterparts found in the resistance clusters of pathogenic bacteria. The expression of vancomycin resistance pathway is induced by the VanS-VanR two component system, and D-Ala-D-Lac or D-Ala-D-Ser dipsipeptides are formed in place of D-Ala-D-Ala dipeptide. Thus, VCM cannot bind to pentadepsipeptide[D-Lac] or pentadepsipeptide[D-Ser]. The D-Ala-D-Lac variation shows high levels of resistance to VCM, especially in VanA type, wheras the D-Ala-D-Ser variation shows low levels of resistance. The modified pepidoglycan can interact with cross-linking enzymes (PBPs), thus cell wall is successfully formed.

## Genes
CBP35_14830: D-Ala-D-Ala dipeptidase [K08641; EC 3.4.13.22]
CBP35_15475: D-alanine--D-alanine ligase [K01921; EC 6.3.2.4]
CBP35_17925: alanine racemase [K01775; EC 5.1.1.1]
CBP35_15500: phospho-N-acetylmuramoyl-pentapeptide-transferase [K01000; EC 2.7.8.13]
CBP35_15485: undecaprenyldiphospho-muramoylpentapeptide beta-N-acetylglucosaminyltransferase [K02563; EC 2.4.1.227]
